One subsystem of AGORA2 Escherichia coli BCE001 MS16, a genome-scale metabolic model of Escherichia coli BCE001 MS16, version 2.01: 34 reactions and 38 genes.

1. 3-hydroxycinnamate hydroxylase, EC 1.14.13.-
   3-hydroxycinnamic acid + H+ + NADH + O2 -> 2,3-dihydroxicinnamic acid + H2O + NAD+  (cytosol)
   Genes: ECBCE001MS16_RS01020

2. 2,3-dihydroxycinnamate 1,2-dioxygenase, EC 1.13.11.16
   2,3-dihydroxicinnamic acid + O2 -> H+ + 2-hydroxy-6-ketononatrienedioate  (cytosol)
   Genes: ECBCE001MS16_RS01025

3. 2-hydroxy-6-ketononotrienedioate hydrolase, EC 3.7.1.14
   H2O + 2-hydroxy-6-ketononatrienedioate -> Fumarate + H+ + 2-Oxopent-4-enoate  (cytosol)
   Genes: ECBCE001MS16_RS01030

4. 2-oxopent-4-enoate hydratase, EC 4.2.1.80
   H2O + 2-Oxopent-4-enoate -> 4-Hydroxy-2-oxopentanoate  (cytosol)
   Genes: WP_000160734.1 or ECBCE001MS16_RS01035

5. 4-hydroxy-2-oxopentanoate aldolase, EC 4.1.3.39
   4-Hydroxy-2-oxopentanoate -> Acetaldehyde + Pyruvate  (cytosol)
   Genes: (ECBCE001MS16_RS01045 or WP_001013499.1) or (WP_001013499.1 or ECBCE001MS16_RS01045)

6. 3-(3-hydroxy-phenyl)propionate hydroxylase, EC 1.14.13.-
   3-(3-hydroxy-phenyl)propionate + H+ + NADH + O2 -> 3-(2,3-Dihydroxyphenyl)propanoate + H2O + NAD+  (cytosol)
   Genes: ECBCE001MS16_RS01020

7. 2,3-dihydroxypheylpropionate 1,2-dioxygenase, EC 1.13.11.16
   3-(2,3-Dihydroxyphenyl)propanoate + O2 -> H+ + 2-Hydroxy-6-oxonona-2,4-diene-1,9-dioate  (cytosol)
   Genes: ECBCE001MS16_RS01025

8. 2-hydroxy-6-ketonona-2,4-dienedioic acid hydrolase, EC 3.7.1.-
   H2O + 2-Hydroxy-6-oxonona-2,4-diene-1,9-dioate -> H+ + 2-Oxopent-4-enoate + Succinate  (cytosol)
   Genes: ECBCE001MS16_RS01030

9. Cinnamate dioxygenase, EC 1.14.12.19, 1.14.12.-
   trans-Cinnamate + H+ + NADH + O2 -> cis-3-(3-carboxyethenyl)-3,5-cyclohexadiene-1,2-diol + NAD+  (cytosol)
   Genes: ECBCE001MS16_RS13475 or ECBCE001MS16_RS13480

10. 2,3-dihydroxycinnamate dehydrogenase, EC 1.3.1.87
   cis-3-(3-carboxyethenyl)-3,5-cyclohexadiene-1,2-diol + NAD+ -> 2,3-dihydroxicinnamic acid + H+ + NADH  (cytosol)
   Genes: ECBCE001MS16_RS13490

11. 3-deoxy-D-arabino-heptulosonate 7-phosphate synthetase, EC 4.1.2.15
   D-Erythrose 4-phosphate + H2O + Phosphoenolpyruvate -> 2-Dehydro-3-deoxy-D-arabino-heptonate 7-phosphate + phosphate  (cytosol)
   Genes: unknown genes and (ECBCE001MS16_RS09010 or ECBCE001MS16_RS03395 or ECBCE001MS16_RS13815)

12. 3-dehydroquinate synthase, EC 4.2.3.4
   2-Dehydro-3-deoxy-D-arabino-heptonate 7-phosphate -> 3-Dehydroquinate + phosphate  (cytosol)
   Genes: ECBCE001MS16_RS18910 or WP_000439846.1

13. 3-dehydroquinate dehydratase, irreversible, EC 4.2.1.10
   3-Dehydroquinate -> 3-Dehydroshikimate + H2O  (cytosol)
   Genes: ECBCE001MS16_RS08945

14. shikimate dehydrogenase, EC 1.1.1.25
   3-Dehydroshikimate + H+ + NADPH <-> NADP+ + Shikimate  (cytosol)
   Genes: ECBCE001MS16_RS18430 or ECBCE001MS16_RS08940 or WP_000451211.1 or WP_000383460.1

15. shikimate:NAD+ 3-oxidoreductase
   NAD+ + Shikimate <-> 3-Dehydroshikimate + H+ + NADH  (cytosol)
   Genes: WP_000383460.1

16. shikimate kinase, EC 2.7.1.71
   ATP + Shikimate -> ADP + H+ + Shikimate 5-phosphate  (cytosol)
   Genes: 1116037.3.3696_1.peg

17. 3-phosphoshikimate 1-carboxyvinyltransferase, EC 2.5.1.19
   Phosphoenolpyruvate + Shikimate 5-phosphate <-> 5-O-(1-Carboxyvinyl)-3-phosphoshikimate + phosphate  (cytosol)
   Genes: 1116037.3.876_6.peg

18. chorismate synthase, EC 4.2.3.5
   5-O-(1-Carboxyvinyl)-3-phosphoshikimate -> chorismate + phosphate  (cytosol)
   Genes: 1116037.3.2388_9.peg

19. chorismate mutase, EC 5.4.99.5
   chorismate -> Prephenate  (cytosol)
   Genes: 1116037.3.2686_10_13.peg or 1116037.3.2687_10_23.peg

20. L-arogenate aminotransferase
   L-Arogenate + 2-Oxoglutarate <-> L-glutamate + Prephenate  (cytosol)
   Genes: ECBCE001MS16_RS16335 or WP_001297164.1

21. Phenylalanine Transaminase, EC 2.6.1.1, 2.6.1.42, 2.6.1.5, 2.6.1.57, 2.6.1.58, 2.6.1.9
   2-Oxoglutarate + L-phenylalanine <-> L-glutamate + keto-phenylpyruvate  (cytosol)
   Genes: 1116037.3.2091_20.peg or 1116037.3.4399_16.peg or 1116037.3.4669_21.peg or 1116037.3.896_21.peg

22. Phenylpyruvate:Oxygen Oxidoreductase (Hydroxylating, Decarboxylating), EC 1.13.11.27
   O2 + keto-phenylpyruvate -> 2-Hydroxyphenylacetate + CO2  (cytosol)
   Genes: ECBCE001MS16_RS23285 or ECBCE001MS16_RS23285

23. L-arogenate:2-oxoglutarate aminotransferase, EC 2.6.1.57
   L-Arogenate + Oxaloacetate <-> L-aspartate + Prephenate  (cytosol)
   Genes: 1116037.3.2091_20.peg or 1116037.3.4399_16.peg or 1116037.3.4669_21.peg or 1116037.3.896_21.peg

24. prephenate dehydratase, EC 4.2.1.51
   H+ + Prephenate -> CO2 + H2O + keto-phenylpyruvate  (cytosol)
   Genes: 1116037.3.2686_10_13.peg

25. L-quinate:NADP+ 3-oxidoreductase
   NADP+ + Quinate <-> 3-Dehydroquinate + H+ + NADPH  (cytosol)
   Genes: WP_000383460.1

26. Quinate:NAD+ 5-oxidoreductase
   NAD+ + Quinate <-> 3-Dehydroquinate + H+ + NADH  (cytosol)
   Genes: WP_000383460.1

27. Melilotate 3-monooxygenase, EC 1.14.13.4
   H+ + Melilotate + NADH + O2 -> 3-(2,3-Dihydroxyphenyl)propanoate + H2O + NAD+  (cytosol)
   Genes: ECBCE001MS16_RS01020

28. L-Phenylalanine Carboxy-Lyase, EC 4.1.1.28, 4.1.1.53
   H+ + L-phenylalanine -> CO2 + 2-phenylethanamine  (cytosol)
   Genes: ECBCE001MS16_RS22160 or WP_001005579.1

29. Phenylpropanoate Dioxygenase, EC 1.14.12.19
   H+ + NADH + O2 + Phenylpropanoate -> cis-3-(3-carboxyethyl)-3,5-cyclohexadiene-1,2-diol + NAD+  (cytosol)
   Genes: ECBCE001MS16_RS13475 or ECBCE001MS16_RS13480 or (ECBCE001MS16_RS13495 and ECBCE001MS16_RS13485)

30. 2,3-dihydroxyphenylpropionate dehydrogenase, EC 1.3.1.87
   cis-3-(3-carboxyethyl)-3,5-cyclohexadiene-1,2-diol + NAD+ -> 3-(2,3-Dihydroxyphenyl)propanoate + H+ + NADH  (cytosol)
   Genes: ECBCE001MS16_RS13490

31. Phenylacetaldehyde:NAD+ Oxidoreductase Phenylalanine Metabolism Styrene Degradation, EC 1.2.1.5
   H2O + NAD+ + phenylacetaldehyde -> 2 H+ + NADH + phenylacetate  (cytosol)
   Genes: ECBCE001MS16_RS07435

32. Phenylacetate Coenzyme A Ligase, EC 6.2.1.30
   ATP + CoA + phenylacetate -> AMP + phenylacetyl-CoA(4-) + Diphosphate  (cytosol)
   Genes: ECBCE001MS16_RS07500

33. predicted multicomponent oxygenase/reductase subunit for phenylacetic acid degradation, EC 1.14.13.149
   H2O + O2 + phenylacetyl-CoA(4-) -> cis-dihydrodiol derivative of phenylacetyl-CoA  (cytosol)

34. Beta-ketoadipyl-CoA thiolase, EC 2.3.1.16
   CoA + cis-dihydrodiol derivative of phenylacetyl-CoA + H2O -> Acetyl-CoA + 3-hydroxyadipyl-CoA  (cytosol)

Genes: ECBCE001MS16_RS01020, 1116037.3.2686_10_13.peg, 1116037.3.2687_10_23.peg, 1116037.3.2388_9.peg, ECBCE001MS16_RS13475, ECBCE001MS16_RS13480, ECBCE001MS16_RS09010, ECBCE001MS16_RS03395, ECBCE001MS16_RS13815, ECBCE001MS16_RS13490, ECBCE001MS16_RS01025, ECBCE001MS16_RS18910, WP_000439846.1, ECBCE001MS16_RS08945, ECBCE001MS16_RS01030, ECBCE001MS16_RS01045, WP_001013499.1, ECBCE001MS16_RS16335, WP_001297164.1, 1116037.3.2091_20.peg, 1116037.3.4399_16.peg, 1116037.3.4669_21.peg, 1116037.3.896_21.peg, WP_000160734.1, ECBCE001MS16_RS01035, ECBCE001MS16_RS07500, ECBCE001MS16_RS22160, WP_001005579.1, ECBCE001MS16_RS23285, ECBCE001MS16_RS13495, ECBCE001MS16_RS13485, 1116037.3.876_6.peg, WP_000383460.1, ECBCE001MS16_RS18430, ECBCE001MS16_RS08940, WP_000451211.1, 1116037.3.3696_1.peg, ECBCE001MS16_RS07435

Subsystem: Phenylalanine metabolism